Pathway: Pentose phosphate pathway - Francisella philomiragia O#319-067
KEGG pathway fpx00030
Organism: Francisella philomiragia O#319-067 (Prokaryotes > Bacteria > other Gammaproteobacteria > Francisella)
Derived from the reference map by orthology, which does not show that the pathway is active here.
Class: Metabolism > Carbohydrate metabolism

[Pentose phosphate pathway, non-oxidative phase, fructose-6P => ribose-5P (module M00007, complete in this genome)]
Step 1: D-Fructose 6-phosphate + D-Glyceraldehyde 3-phosphate <=> D-Erythrose 4-phosphate + D-Xylulose 5-phosphate (R01067, EC 2.2.1.1). Catalysed by transketolase: tkt (KU46_1962).
Step 2: D-Erythrose 4-phosphate + D-Fructose 6-phosphate <=> Sedoheptulose 7-phosphate + D-Glyceraldehyde 3-phosphate. Sedoheptulose 7-phosphate + D-Glyceraldehyde 3-phosphate <=> D-Erythrose 4-phosphate + D-Fructose 6-phosphate (R08575, EC 2.2.1.2). Catalysed by transaldolase: tal (KU46_1619).
Step 3: Sedoheptulose 7-phosphate + D-Glyceraldehyde 3-phosphate <=> D-Ribose 5-phosphate + D-Xylulose 5-phosphate (R01641, EC 2.2.1.1). Catalysed by transketolase: tkt.
Step 4: D-Xylulose 5-phosphate <=> D-Ribulose 5-phosphate. D-Ribulose 5-phosphate <=> D-Xylulose 5-phosphate (R01529, EC 5.1.3.1). Catalysed by ribulose-phosphate 3-epimerase: rpe (KU46_1841).
Step 5: D-Ribulose 5-phosphate <=> D-Ribose 5-phosphate. D-Ribose 5-phosphate <=> D-Ribulose 5-phosphate (R01056, EC 5.3.1.6). Catalysed by ribose 5-phosphate isomerase A: rpiA (KU46_1278).

[Pentose phosphate pathway (Pentose phosphate cycle) (module M00004, partly present)]
Step 1: beta-D-Glucose 6-phosphate => D-Glucono-1,5-lactone 6-phosphate. Reaction R02736 or R10907. No gene is listed for this step.
Step 2: D-Glucono-1,5-lactone 6-phosphate => 6-Phospho-D-gluconate. Reaction R02035. No gene is listed for this step.
Step 3: 6-Phospho-D-gluconate => D-Ribulose 5-phosphate. Reaction R01528 or R10221. No gene is listed for this step.
Step 4: D-Ribulose 5-phosphate <=> D-Xylulose 5-phosphate. Reaction R01529 (rpe), as in step 4 of module M00007.
Step 5: From the product of step 3: D-Ribulose 5-phosphate <=> D-Ribose 5-phosphate. Reaction R01056 (rpiA), as in step 5 of module M00007.
Step 6: D-Ribose 5-phosphate + D-Xylulose 5-phosphate <=> Sedoheptulose 7-phosphate + D-Glyceraldehyde 3-phosphate. Reaction R01641 (tkt), as in step 3 of module M00007.
Step 7: Sedoheptulose 7-phosphate + D-Glyceraldehyde 3-phosphate <=> D-Erythrose 4-phosphate + D-Fructose 6-phosphate. Reaction R08575 (tal), as in step 2 of module M00007.
Step 8: D-Erythrose 4-phosphate + D-Xylulose 5-phosphate <=> D-Fructose 6-phosphate + D-Glyceraldehyde 3-phosphate. Reaction R01067 (tkt), as in step 1 of module M00007.
Step 9: D-Fructose 6-phosphate <=> alpha-D-Glucose 6-phosphate. alpha-D-Glucose 6-phosphate <=> D-Fructose 6-phosphate (R13199, EC 5.3.1.9). Catalysed by glucose-6-phosphate isomerase: pgi (KU46_1222).
Step 10: alpha-D-Glucose 6-phosphate <=> beta-D-Glucose 6-phosphate (R02739, EC 5.3.1.9). Catalysed by glucose-6-phosphate isomerase: pgi.

[Further reactions]
* D-Fructose 1,6-bisphosphate <=> D-Glyceraldehyde 3-phosphate. D-Fructose 1,6-bisphosphate <=> Glycerone phosphate + D-Glyceraldehyde 3-phosphate (R01068, EC 4.1.2.13). Catalysed by fructose-bisphosphate aldolase, class II: fba (KU46_1958).
* D-Ribose 5-phosphate <=> 5-Phospho-alpha-D-ribose 1-diphosphate. ATP + D-Ribose 5-phosphate <=> AMP + 5-Phospho-alpha-D-ribose 1-diphosphate (R01049, EC 2.7.6.1). Catalysed by ribose-phosphate pyrophosphokinase: prs (KU46_1723).
* D-Fructose 1,6-bisphosphate => D-Fructose 6-phosphate. D-Fructose 1,6-bisphosphate + H2O <=> D-Fructose 6-phosphate + Orthophosphate (R00762, EC 3.1.3.11). Catalysed by fructose-1,6-bisphosphatase II: glpX (KU46_830).
* alpha-D-Glucose 6-phosphate <=> beta-D-Fructose 6-phosphate (R02740, EC 5.3.1.9). Catalysed by glucose-6-phosphate isomerase: pgi.
* D-Ribose <=> D-Ribose 5-phosphate. ATP + D-Ribose <=> ADP + D-Ribose 5-phosphate (R01051, EC 2.7.1.15). Catalysed by ribokinase: rbsK (KU46_511).
* alpha-D-Ribose 1-phosphate <=> D-Ribose 5-phosphate (R01057, EC 5.4.2.2, 5.4.2.7). Catalysed by phosphoglucomutase: pgm (KU46_1050); phosphopentomutase: deoB (KU46_308).
* 2-Deoxy-D-ribose 1-phosphate <=> 2-Deoxy-D-ribose 5-phosphate (R02749, EC 5.4.2.7). Catalysed by phosphopentomutase: deoB.
* 2-Deoxy-D-ribose 5-phosphate <=> D-Glyceraldehyde 3-phosphate. 2-Deoxy-D-ribose 5-phosphate <=> D-Glyceraldehyde 3-phosphate + Acetaldehyde (R01066, EC 4.1.2.4). Catalysed by deoxyribose-phosphate aldolase: deoC (KU46_307).
* Deoxyribose <=> 2-Deoxy-D-ribose 5-phosphate. 2-Deoxy-D-ribose 5-phosphate + ADP <=> Deoxyribose + ATP (R02750, EC 2.7.1.15). Catalysed by ribokinase: rbsK.

[Modules complete in this genome]
* PRPP biosynthesis, ribose-5P => PRPP (M00005)
* Pentose phosphate pathway, non-oxidative phase, fructose-6P => ribose-5P (M00007)
